One subsystem of AGORA2 Enterococcus faecalis TX0860, a genome-scale metabolic model of Enterococcus faecalis TX0860, version 2.01: 3 reactions and 4 genes.

1. acetolactate decarboxylase, EC 4.1.1.5
   (S)-2-Acetolactate + H+ → (R)-Acetoin + CO2  (cytosol)
   Genes: HMPREF9515_RS10215 or WP_002360537.1

2. acetoin dehydrogenase complex, EC 2.3.1.190
   (R)-Acetoin + CoA + NAD+ ⇌ Acetaldehyde + Acetyl-CoA + H+ + NADH  (cytosol)

3. Butyrate kinase, reversible, EC 2.7.2.7
   ATP + Butyrate ⇌ ADP + Butanoyl phosphate  (cytosol)
   Genes: WP_002360224.1 or HMPREF9515_RS05120

Genes: HMPREF9515_RS10215, WP_002360537.1, WP_002360224.1, HMPREF9515_RS05120

Subsystem: Butanoate metabolism